Cardiolipin Biosynthesis CL(14:0/14:1(9Z)/20:1(13Z)/24:1(9Z)) (SMP0007806, PW008664)

Organism: Saccharomyces cerevisiae
Category: Metabolite Pathway / Metabolic

Summary
The biosynthesis of cardiolipin (CL) begins in the endoplasmic reticulum. Glycerone phosphate interacts with an NADPH resulting in the release of NADP and glycerol 3-phosphate. Glycerol 3-phosphate reacts with glycerol-3-phosphate O-acyltransferase resulting in the release of 1-acyl-sn-glycerol 3-phosphate (lysophosphatidic acid or LysoPA). The resulting compound reacts with an acyl-CoA via lysophosphatidate acyltransferase, resulting in the release of a phosphatidic acid (PA or 1,2-diacyl-sn-glycerol 3-phosphate). Phosphatidic acid is transported to the mitochondrial outer membrane. Once in, it gets transported into the mitochondrial inner membrane. The phosphatidic acid reacts with cytidine triphosphate through a phosphatidate cytidyltransferase resulting in the release of a CDP-diacylglycerol (CDP-DG). The resulting compound reacts with a glycerol 3-phosphate through a CDP-diacylglycerol-glycerol-3-phosphate 3-phosphatidyltransferase resulting in the release of cytidine monophosphate and phosphatidylglycerophosphate (PGP). PGP reacts with phosphatidylglycerophosphatase GEP4 resulting in the release of phosphatidylglycerol (PG). PG reacts with a CDP-DG through a cardiolipin synthase resulting in the release of CL and cytidine monophosphate. Cardiolipin remodelling begins with the removal of an acyl chain to form 1-monolysocardiolipin (1-MLCL) via the lipase Cld1p. This is followed by the enzyme Taz1p transferring an acyl chain from a phospholipid (e.g. phosphatidylcholine) to reform cardiolipin.

Reactions
1. Hydrogen Ion + Glycerone phosphate + NADPH => NADP + Glycerol 3-phosphate
2. (2E)-Hexadecenoyl-CoA + Glycerol 3-phosphate => Coenzyme A + 1-palmitoylglycerol 3-phosphate; catalyst: Glycerol-3-phosphate O-acyltransferase (GPT2, SCT1)
3. Palmityl-CoA + 1-palmitoylglycerol 3-phosphate => Coenzyme A + PA(14:0/14:1(9Z)); catalyst: oleoyl-CoA: lysophosphatidate acyltransferase (LOA1, ALE1, TGL4, SLC1, TGL5)
4. Transport: PA(14:0/14:1(9Z)) [Mitochondrial Outer Membrane] => PA(14:0/14:1(9Z)) [Inner Membrane]; transporter: Ups1/Mdm35p heterodimer (UPS1, MDM35)
5. Transport: PA(14:0/14:1(9Z)) [Endoplasmic Reticulum] => PA(14:0/14:1(9Z)) [Mitochondrial Outer Membrane]; transporter: ERMES COMPLEX (MMM1, MDM12, MDM10, MDM34)
6. PA(14:0/14:1(9Z)) + Cytidine triphosphate + Hydrogen Ion => CDP-DG(14:0/14:1(9Z)) + Pyrophosphate; catalyst: Phosphatidate cytidylyltransferase (CDS1, TAM41); EC 2.7.7.41
7. CDP-DG(14:0/14:1(9Z)) + Glycerol 3-phosphate => Cytidine monophosphate + PGP(16:0/16:0) + Hydrogen Ion; catalyst: CDP-diacylglycerol--glycerol-3-phosphate 3-phosphatidyltransferase (PGS1); EC 2.7.8.5
8. Water + PGP(16:0/16:0) => PG(16:0/16:0) + Phosphate; catalyst: Phosphatidylglycerophosphatase GEP4, mitochondrial (GEP4); EC 3.1.3.27
9. CDP-DG(20:1(13Z)/24:1(9Z)) + PG(16:0/16:0) => Cytidine monophosphate + Hydrogen Ion + CL(14:0/14:1(9Z)/20:1(13Z)/24:1(9Z)); catalyst: Cardiolipin synthase (CMP-forming) (CRD1); EC 2.7.8.41
10. CL(14:0/14:1(9Z)/20:1(13Z)/24:1(9Z)) => CL(14:0/14:1(9Z)/20:1(13Z)/24:1(9Z)) (the change is not specified)
11. CL(14:0/14:1(9Z)/20:1(13Z)/24:1(9Z)) => 1-MLCL(0:0/16:0/16:0/16:0); catalyst: lipase Cldp1 (CENPK1137D_3078)
12. 1-MLCL(0:0/16:0/16:0/16:0) => 2-MLCL(16:0/16:0/16:0/0:0)
13. 2-MLCL(16:0/16:0/16:0/0:0) => 2-MLCL(16:0/16:0/16:0/0:0) (the change is not specified)
14. 2-MLCL(16:0/16:0/16:0/0:0) => CL(14:0/14:1(9Z)/20:1(13Z)/24:1(9Z)); catalyst: transacylase Taz1p (CENPK1137D_1833)

Proteins
Glycerol-3-phosphate O-acyltransferase 2 (GPT2, P36148); Glycerol-3-phosphate O-acyltransferase 1 (SCT1, P32784); acyl-CoA:lyso-phospholipid acyltransferase (ALE1, Q08548); Probable 1-acyl-sn-glycerol-3-phosphate acyltransferase (SLC1, P33333); Lipase 4 (TGL4, P36165); Lysophosphatidic acid:oleoyl-CoA acyltransferase 1 (LOA1, Q06508); Lipase 5 (TGL5, Q12043); CDP-diacylglycerol--glycerol-3-phosphate 3-phosphatidyltransferase (PGS1, P25578); Phosphatidate cytidylyltransferase, mitochondrial (TAM41, P53230); Phosphatidylglycerophosphatase GEP4, mitochondrial (GEP4, P38812); Protein UPS1, mitochondrial (UPS1, Q05776); Mitochondrial distribution and morphology protein 34 (MDM34, P53083); Phosphatidate cytidylyltransferase (CDS1, P38221); Mitochondrial distribution and morphology protein 35 (MDM35, O60200); Maintenance of mitochondrial morphology protein 1 (MMM1, P41800); Mitochondrial distribution and morphology protein 10 (MDM10, P18409); Mitochondrial distribution and morphology protein 12 (MDM12, Q92328); Cardiolipin synthase (CMP-forming) (CRD1, Q07560); lipase Cldp1 (CENPK1137D_3078, N1P9W4); transacylase Taz1p (CENPK1137D_1833, N1NWI7)

Metabolites
(2E)-Hexadecenoyl-CoA; 1-MLCL(0:0/16:0/16:0/16:0); 1-palmitoylglycerol 3-phosphate; 2-MLCL(16:0/16:0/16:0/0:0); CDP-DG(14:0/14:1(9Z)); CDP-DG(20:1(13Z)/24:1(9Z)); CL(14:0/14:1(9Z)/20:1(13Z)/24:1(9Z)); Coenzyme A; Cytidine monophosphate; Cytidine triphosphate; Glycerol 3-phosphate; Glycerone phosphate; Hydrogen Ion; NADP; NADPH; PA(14:0/14:1(9Z)); PG(16:0/16:0); PGP(16:0/16:0); Palmityl-CoA; Phosphate; Pyrophosphate; Water

References
PMID 8196651, PMID 7961476, PMID 15210723, PMID 7476212, PMID 8789261, PMID 9169874, PMID 11544256, PMID 8196765, PMID 24374639, PMID 7608137, PMID 1332308, PMID 8972579, PMID 8203164